One subsystem of 1328.20 (emmamglass/ProbioticsAndWomensHealth), a genome-scale metabolic model of Streptococcus anginosus: 35 reactions and 14 genes.
The model file names no subsystems; reactions are grouped by the subsystem or pathway that their identifiers have in BiGG, VMH, KEGG or MetaCyc, so a group may be only a fragment of its pathway.
Gene identifiers with a prefix, such as sang:SAIN_0414, appear to be sequence matches in KEGG and can belong to other species.

reaction | equation | compartment | EC | gene rule | PMID
2enoyl-acp reductase (c4:0) | Butyryl-ACP + NAD <=> But-2-enoyl-[acyl-carrier protein] + NADH + 2 H+ | cytosol | 1.3.1.9, 2.3.1.86 | sang:SAIN_0414 or spei:EHW89_01395 | -
Crotonoyl-[Acyl-Carrier-Protein] Hydratase | (R)-3-Hydroxybutanoyl-[acyl-carrier protein] <=> H2O + But-2-enoyl-[acyl-carrier protein] | cytosol | 4.2.1.58 | sang:SAIN_0266 | -
C-acyltransferase(decarboxylating, oxoacyl- and enoyl-reducing) | Myristoyl-ACP + NAD <=> (2E)-Tetradecenoyl-[acp] + NADH + 2 H+ | cytosol | 1.3.1.9, 2.3.1.86 | sang:SAIN_0414 or spei:EHW89_01395 | -
Fatty-Acid Synthase | HMA <=> H2O + (2E)-Tetradecenoyl-[acp] | cytosol | 2.3.1.85, 2.3.1.86, 4.2.1.59 | sang:SAIN_0266 | -
Trans Dodec-2-Enoyl-[Acp] Reductase | Dodecanoyl-ACP + NAD <=> (2E)-Dodecenoyl-[acp] + NADH + 2 H+ | cytosol | 1.3.1.9, 2.3.1.86 | sang:SAIN_0414 or spei:EHW89_01395 | -
Fatty-Acid Synthase | D-3-Hydroxydodecanoyl-[acp] <=> H2O + (2E)-Dodecenoyl-[acp] | cytosol | 2.3.1.85, 2.3.1.86, 4.2.1.58 | sang:SAIN_0266 | -
2enoyl-acp reductase (c16:0) | hexadecanoyl-acp + NAD <=> (2E)-Hexadecenoyl-[acp] + NADH + H+ | cytosol | 1.3.1.9, 2.3.1.86 | sang:SAIN_0414 or spei:EHW89_01395 | -
Fatty-Acid Synthase | 2 H+ + R-3-hydroxypalmitoyl-acyl-carrierprotein- <=> H2O + (2E)-Hexadecenoyl-[acp] | cytosol | 2.3.1.85, 2.3.1.86, 4.2.1.61 | sang:SAIN_0266 | -
Trans Oct-2-Enoyl-[Acp] Reductase | Octanoyl-ACP + NAD <=> (2E)-Octenoyl-[acp] + NADH + H+ | cytosol | 1.3.1.9, 2.3.1.86 | sang:SAIN_0414 or spei:EHW89_01395 | -
Fatty-Acid Synthase | (R)-3-Hydroxyoctanoyl-[acyl-carrier protein] <=> H2O + (2E)-Octenoyl-[acp] | cytosol | 2.3.1.85, 2.3.1.86, 4.2.1.58 | sang:SAIN_0266 | -
2enoyl-acp reductase (c10:0) | Decanoyl-ACP + NAD <=> (2E)-Decenoyl-[acp] + NADH + 2 H+ | cytosol | 1.3.1.9, 2.3.1.86 | sang:SAIN_0414 or spei:EHW89_01395 | -
Fatty-Acid Synthase | (R)-3-Hydroxydecanoyl-[acyl-carrier protein] <=> H2O + H+ + (2E)-Decenoyl-[acp] | cytosol | 2.3.1.85, 2.3.1.86, 4.2.1.58 | sang:SAIN_0266 | -
decenoyl-[acyl-carrier-protein] delta2-trans-delta3-cis-isomerase | (2E)-Decenoyl-[acp] <=> cis-3-Decenoyl-[acyl-carrier protein] | cytosol | 5.3.3.14 | sang:SAIN_0257 | -
Trans Hex-2-Enoyl-[Acp]-Reductase | Hexanoyl-ACP + NAD <=> (2E)-Hexenoyl-[acp] + NADH + H+ | cytosol | 1.3.1.9, 2.3.1.86 | sang:SAIN_0414 or spei:EHW89_01395 | -
Fatty-Acid Synthase | D-3-Hydroxyhexanoyl-[acp] <=> H2O + (2E)-Hexenoyl-[acp] | cytosol | 2.3.1.85, 2.3.1.86, 4.2.1.58 | sang:SAIN_0266 | -
Fatty-Acyl-Acp Hydrolase (N-C8:0) | H2O + Octanoyl-ACP <=> octanoate + ACP + H+ | cytosol | 3.1.2.-, 3.1.2.14 | spei:EHW89_03780 | -
Fatty-Acyl-Acp Hydrolase (N-C10:0) | H2O + Decanoyl-ACP <=> Decanoate + H+ + ACP | cytosol | 3.1.2.-, 3.1.2.14 | spei:EHW89_03780 | -
3.1.2.21-RXN | H2O + Dodecanoyl-ACP <=> ddca + H+ + ACP | cytosol | 3.1.2.14, 3.1.2.21 | spei:EHW89_03780 | -
3-oxo-hexanoyl-[acyl-carrier protein] synthase | Malonyl-acyl-carrierprotein- + Butyryl-ACP <=> 3-Oxohexanoyl-[acp] + CO2 + ACP | cytosol | 2.3.1.179, 2.3.1.180, 2.3.1.41 | sang:SAIN_0264 | -
3-Hydroxyhexanoyl-[Acyl-Carrier Protein] Reductase | D-3-Hydroxyhexanoyl-[acp] + NADP <=> NADPH + 3-Oxohexanoyl-[acp] | cytosol | 1.1.1.100, 2.3.1.85, 2.3.1.86 | sans:DK43_08730 or sang:SAIN_0512 or sti:Sthe_0394 | -
3-oxoacyl-[acyl-carrier-protein] synthase | Myristoyl-ACP + Malonyl-acyl-carrierprotein- <=> 3-oxohexadecanoyl-acp + CO2 + ACP | cytosol | 2.3.1.179, 2.3.1.180, 2.3.1.41 | sang:SAIN_0264 | -
(3R)-3-Hydroxypalmitoyl-[acyl-carrier-protein]:NADP+ oxidoreductase | R-3-hydroxypalmitoyl-acyl-carrierprotein- + NADP + 2 H+ <=> NADPH + 3-oxohexadecanoyl-acp | cytosol | 1.1.1.100, 2.3.1.85, 2.3.1.86 | sans:DK43_08730 or sang:SAIN_0512 or sti:Sthe_0394 | -
3-oxo-decanoyl-[acyl-carrier protein] synthase | Octanoyl-ACP + Malonyl-acyl-carrierprotein- <=> 3-oxodecanoyl-acp + CO2 + ACP | cytosol | 2.3.1.179, 2.3.1.180, 2.3.1.41 | sang:SAIN_0264 | -
(3R)-3-Hydroxydecanoyl-[acyl-carrier-protein]:NADP+ oxidoreductase | (R)-3-Hydroxydecanoyl-[acyl-carrier protein] + NADP <=> NADPH + H+ + 3-oxodecanoyl-acp | cytosol | 1.1.1.100, 2.3.1.85, 2.3.1.86 | sans:DK43_08730 or sang:SAIN_0512 or sti:Sthe_0394 | -
Beta-Ketoacyl-Acp Synthetase | Dodecanoyl-ACP + Malonyl-acyl-carrierprotein- <=> 3-oxotetradecanoyl-acp + CO2 + ACP | cytosol | 2.3.1.179, 2.3.1.180, 2.3.1.41 | sang:SAIN_0264 | -
3-Oxo-Meristoyl-[Acyl-Carrier Protein] Reductase | HMA + NADP <=> NADPH + 3-oxotetradecanoyl-acp | cytosol | 1.1.1.100, 2.3.1.85, 2.3.1.86 | sans:DK43_08730 or sang:SAIN_0512 or sti:Sthe_0394 | -
3-oxo-octanoyl-[acyl-carrier protein] synthase | H+ + Hexanoyl-ACP + Malonyl-acyl-carrierprotein- <=> 3-oxooctanoyl-acp + CO2 + ACP | cytosol | 2.3.1.179, 2.3.1.180, 2.3.1.41 | sang:SAIN_0264 | -
(3R)-3-Hydroxyoctanoyl-[acyl-carrier-protein]:NADP+ oxidoreductase | (R)-3-Hydroxyoctanoyl-[acyl-carrier protein] + NADP <=> NADPH + H+ + 3-oxooctanoyl-acp | cytosol | 1.1.1.100, 2.3.1.85, 2.3.1.86 | sans:DK43_08730 or sang:SAIN_0512 or sti:Sthe_0394 | -
Acetoacetyl-[Acyl-Carrier Protein] Synthase | Acetyl-ACP + Malonyl-acyl-carrierprotein- <=> Acetoacetyl-ACP + CO2 + ACP | cytosol | 2.3.1.179, 2.3.1.180, 2.3.1.41 | sang:SAIN_0264 | -
(3R)-3-Hydroxybutanoyl-[acyl-carrier protein]:NADP+ oxidoreductase | (R)-3-Hydroxybutanoyl-[acyl-carrier protein] + NADP <=> NADPH + Acetoacetyl-ACP | cytosol | 1.1.1.100, 2.3.1.85, 2.3.1.86 | sans:DK43_08730 or sang:SAIN_0512 or sti:Sthe_0394 | -
3-oxo-dodecanoyl-[acyl-carrier protein] synthase | Decanoyl-ACP + Malonyl-acyl-carrierprotein- <=> 3-oxododecanoyl-acp + CO2 + ACP | cytosol | 2.3.1.179, 2.3.1.180, 2.3.1.41 | sang:SAIN_0264 | -
3-Oxo-Dodecanoyl-[Acyl-Carrier Protein] Reductase | D-3-Hydroxydodecanoyl-[acp] + NADP <=> NADPH + 3-oxododecanoyl-acp | cytosol | 1.1.1.100, 2.3.1.85, 2.3.1.86 | sans:DK43_08730 or sang:SAIN_0512 or sti:Sthe_0394 | -
3-Oxoacyl-[Acyl-Carrier-Protein] Synthase Homolog | H+ + hexadecanoyl-acp + Malonyl-acyl-carrierprotein- <=> 3-Oxostearoyl-[acp] + CO2 + ACP | cytosol | 2.3.1.-, 2.3.1.179, 2.3.1.41 | sang:SAIN_0264 | -
FabD | H+ + Malonyl-CoA + ACP <=> CoA + Malonyl-acyl-carrierprotein- | cytosol | 2.3.1.39, 2.3.1.85, 2.3.1.86 | sans:DK43_08735 | -
ACCOACr | ATP + Acetyl-CoA + H2CO3 => Malonyl-CoA + ADP + Phosphate + H+ | cytosol | 6.4.1.2 | sang:SAIN_0269 or sang:SAIN_0268 or sang:SAIN_0265 or sang:SAIN_0267 | -

Genes: sang:SAIN_0414, spei:EHW89_01395, spei:EHW89_03780, sang:SAIN_0269, sang:SAIN_0268, sang:SAIN_0265, sang:SAIN_0267, sang:SAIN_0264, sans:DK43_08730, sang:SAIN_0512, sti:Sthe_0394, sang:SAIN_0266, sang:SAIN_0257, sans:DK43_08735

Subsystem: Fatty acid biosynthesis